Homologous recombination - Zymomonas mobilis subsp. mobilis ZM4
KEGG pathway zmo03440
Organism: Zymomonas mobilis subsp. mobilis ZM4 (Prokaryotes > Bacteria > Alphaproteobacteria > Zymomonas)
Derived from the reference map by orthology, which does not show that the pathway is active here.
Class: Genetic Information Processing > Replication and repair

## Genes
  ZMO1231: single-stranded-DNA-specific exonuclease RecJ [K07462; EC 3.1.-.-]
  ZMO1542: single-strand binding protein [K03111]
  ZMO1584: DNA replication and repair protein RecF [K03629]
  ZMO0673: DNA repair protein RecO [K03584]
  ZMO0812: recombination protein RecR [K06187]
  ZMO1166: recA protein [K03553]
  ZMO0227: DNA polymerase I [K02335; EC 2.7.7.7]
  ZMO0155: Holliday junction DNA helicase RuvA [K03550]
  ZMO0158: Holliday junction DNA helicase RuvB [K03551; EC 5.6.2.4]
  ZMO0154: crossover junction endodeoxyribonuclease RuvC [K01159; EC 3.1.21.10]
  ZMO1644: DEAD/DEAH box helicase domain protein [K03655; EC 5.6.2.4]
  ZMO1538: DNA polymerase III, alpha subunit [K02337; EC 2.7.7.7]
  ZMO0980: DNA polymerase III, beta subunit [K02338; EC 2.7.7.7]
  ZMO0861: DNA polymerase III, subunits gamma and tau [K02343; EC 2.7.7.7]
  ZMO1433: DNA polymerase III, delta subunit [K02340; EC 2.7.7.7]
  ZMO1091: DNA polymerase III, delta prime subunit [K02341; EC 2.7.7.7]
  ZMO0039: DNA polymerase III, epsilon subunit [K02342; EC 2.7.7.7]
  ZMO1308: DNA polymerase III chi subunit HolC [K02339; EC 2.7.7.7]
  ZMO1921: primosomal protein N' [K04066; EC 5.6.2.4]
